RA8 (SystemsBioinformatics/pub-data): cob(II)yrinate a,c-diamide biosynthesis I (early cobalt insertion)
Organism: Pseudomonas putida KT2440
5 reactions and 4 genes.

1. uroporphyrin-III (C2)-methyltransferase;uroporphyrinogen-III (C2)-methyltransferase;uroporphyrinogen-III C-methyltransferase;S-adenosyl-L-methionine:uroporphyrinogen-III C-methyltransferase
   S-adenosyl-L-methionine + uroporphyrinogen-III => S-adenosyl-L-homocysteine + precorrin-1 + H+  (system)
   Genes: PP_2090 or PP_3999

2. S-adenosyl-L-methionine:precorrin-1 C-methyltransferase;uroporphyrinogen-III (C7)-methyltransferase;uroporphyrin-III (C7)-methyltransferase
   precorrin-1 + S-adenosyl-L-methionine => S-adenosyl-L-homocysteine + precorrin-2  (system)
   Genes: PP_2090 or PP_3999

3. precorrin-2 dehydrogenase, EC 1.3.1.76
   precorrin-2 + NAD+ => NADH + 2 H+ + sirohydrochlorin  (system)
   Genes: PP_3999

4. cobalt-precorrin-5B (C1)-methyltransferase, EC 2.1.1.195
   cobalt-precorrin-5B + S-adenosyl-L-methionine => S-adenosyl-L-homocysteine + cobalt-precorrin-6A  (system)
   Genes: PP_4831

5. cobyrinate a,c-diamide synthase;cobyrinate A,C-diamide synthase, EC 6.3.5.11
   2 ATP + cobyrinate + 2 L-glutamine + 2 H2O => 2 ADP + cob(II)yrinate a,c-diamide + 2 L-glutamate + 2 H+ + 2 phosphate  (system)
   Genes: PP_1673